Zymomonas_mobilis_subsp._mobilis_ZM4_SEED_model (yw595/SEED): Ubiquinone Biosynthesis
Organism: Zymomonas mobilis subsp. mobilis ZM4 = ATCC 31821
6 reactions and 6 genes.

1. rxn03394, EC 1.14.13.-
   NADPH + O2 + H+ + 2-Octaprenylphenol → H2O + NADP + 2-Octaprenyl-6-hydroxyphenol  (cytosol)
   Genes: peg.381

2. 2-octaprenyl-6-hydroxyphenol methylase (rxn03395), EC 2.1.1.64
   S-Adenosyl-L-methionine + 2-Octaprenyl-6-hydroxyphenol ⇌ S-Adenosyl-homocysteine + H+ + 2-Octaprenyl-6-methoxyphenol  (cytosol)
   Genes: peg.131

3. 2-octaprenyl-6-methoxyphenol hydroxylase (rxn12224)
   O2 + 2-Octaprenyl-6-methoxyphenol → H2O + 2-Octaprenyl-6-methoxy-1,4-benzoquinone  (cytosol)
   Genes: peg.1598

4. rxn03397, EC 2.1.1.-
   S-Adenosyl-L-methionine + 2-Octaprenyl-6-methoxy-1,4-benzoquinone → S-Adenosyl-homocysteine + H+ + 2-Octaprenyl-3-methyl-6-methoxy-1,4-benzoquinone  (cytosol)
   Genes: peg.380

5. 2-Octaprenyl-3-methyl-6-methoxy-1,4-benzoquinone ,NADPH2:oxygen (rxn04139), EC 1.14.13.-
   NADPH + O2 + 2-Octaprenyl-3-methyl-6-methoxy-1,4-benzoquinone → H2O + NADP + 2-Octaprenyl-3-methyl-5-hydroxy-6-methoxy-1,4-benzoquinone  (cytosol)
   Genes: (peg.146) or (peg.1598)

6. Hydroxybenzoate octaprenyltransferase (rxn03893), EC 2.5.1.-
   4-Hydroxybenzoate + Farnesylfarnesylgeraniol → PPi + 3-Octaprenyl-4-hydroxybenzoate  (cytosol)
   Genes: peg.255

Genes: peg.381, peg.146, peg.1598, peg.380, peg.255, peg.131